Pathway: Pentose phosphate pathway - Streptococcus thermophilus LMG 18311
KEGG pathway stl00030
Organism: Streptococcus thermophilus LMG 18311 (Prokaryotes > Bacteria > Bacilli > Streptococcus)
The steps and any description are KEGG's general ones. This genome's genes are matched to them by orthology.
Class: Metabolism > Carbohydrate metabolism

The pentose phosphate pathway is a process of glucose turnover that produces NADPH as reducing equivalents and pentoses as essential parts of nucleotides. There are two different phases in the pathway. One is irreversible oxidative phase in which glucose-6P is converted to ribulose-5P by oxidative decarboxylation, and NADPH is generated. The other is reversible non-oxidative phase in which phosphorylated sugars are interconverted to generate xylulose-5P, ribulose-5P, and ribose-5P. Phosphoribosyl pyrophosphate (PRPP) formed from ribose-5P is an activated compound used in the biosynthesis of histidine and purine/pyrimidine nucleotides. This pathway map also shows the Entner-Doudoroff pathway where 6-P-gluconate is dehydrated and then cleaved into pyruvate and glyceraldehyde-3P.

Pentose phosphate pathway (Pentose phosphate cycle) (module M00004, partly present):
1) beta-D-Glucose 6-phosphate => D-Glucono-1,5-lactone 6-phosphate. Reaction R02736 or R10907. No gene is listed for this step.
2) D-Glucono-1,5-lactone 6-phosphate => 6-Phospho-D-gluconate. Reaction R02035. No gene is listed for this step.
3) 6-Phospho-D-gluconate => D-Ribulose 5-phosphate. Reaction R01528 or R10221. No gene is listed for this step.
4) D-Ribulose 5-phosphate <=> D-Xylulose 5-phosphate (R01529, EC 5.1.3.1). Catalysed by ribulose-phosphate 3-epimerase: rpe (stu1797).
5) From the product of step 3: D-Ribulose 5-phosphate <=> D-Ribose 5-phosphate. D-Ribose 5-phosphate <=> D-Ribulose 5-phosphate (R01056, EC 5.3.1.6). Catalysed by ribose 5-phosphate isomerase A: rpiA (stu1121).
6) D-Ribose 5-phosphate + D-Xylulose 5-phosphate <=> Sedoheptulose 7-phosphate + D-Glyceraldehyde 3-phosphate. Sedoheptulose 7-phosphate + D-Glyceraldehyde 3-phosphate <=> D-Ribose 5-phosphate + D-Xylulose 5-phosphate (R01641, EC 2.2.1.1). Catalysed by transketolase: tkt (stu0312).
7) Sedoheptulose 7-phosphate + D-Glyceraldehyde 3-phosphate <=> D-Erythrose 4-phosphate + D-Fructose 6-phosphate. Reaction R08575. No gene is listed for this step.
8) D-Erythrose 4-phosphate + D-Xylulose 5-phosphate <=> D-Fructose 6-phosphate + D-Glyceraldehyde 3-phosphate. D-Fructose 6-phosphate + D-Glyceraldehyde 3-phosphate <=> D-Erythrose 4-phosphate + D-Xylulose 5-phosphate (R01067, EC 2.2.1.1). Catalysed by transketolase: tkt.
9) D-Fructose 6-phosphate <=> alpha-D-Glucose 6-phosphate. alpha-D-Glucose 6-phosphate <=> D-Fructose 6-phosphate (R13199, EC 5.3.1.9). Catalysed by glucose-6-phosphate isomerase: pgi (stu0194).
10) alpha-D-Glucose 6-phosphate <=> beta-D-Glucose 6-phosphate (R02739, EC 5.3.1.9). Catalysed by glucose-6-phosphate isomerase: pgi.

Formaldehyde assimilation, ribulose monophosphate pathway (module M00345, partly present):
1) D-Ribulose 5-phosphate + Formaldehyde <=> D-arabino-Hex-3-ulose 6-phosphate. Reaction R05338. No gene is listed for this step.
2) D-arabino-Hex-3-ulose 6-phosphate <=> D-Fructose 6-phosphate. Reaction R05339. No gene is listed for this step.
3) D-Fructose 6-phosphate => D-Fructose 1,6-bisphosphate. ATP + D-Fructose 6-phosphate <=> ADP + D-Fructose 1,6-bisphosphate (R00756, EC 2.7.1.11). Catalysed by 6-phosphofructokinase 1: pfk (stu1197).
4) D-Fructose 1,6-bisphosphate <=> D-Glyceraldehyde 3-phosphate. D-Fructose 1,6-bisphosphate <=> Glycerone phosphate + D-Glyceraldehyde 3-phosphate (R01068, EC 4.1.2.13). Catalysed by fructose-bisphosphate aldolase, class II: fba (stu1899).

Further reactions:
* D-Ribose 5-phosphate <=> 5-Phospho-alpha-D-ribose 1-diphosphate. ATP + D-Ribose 5-phosphate <=> AMP + 5-Phospho-alpha-D-ribose 1-diphosphate (R01049, EC 2.7.6.1). Catalysed by ribose-phosphate pyrophosphokinase: prsA1 (stu0023), prsA2 (stu1460).
* D-Glyceraldehyde 3-phosphate => 3-Phospho-D-glycerate. D-Glyceraldehyde 3-phosphate + NADP+ + H2O <=> 3-Phospho-D-glycerate + NADPH + H+ (R01058, EC 1.2.1.9). Catalysed by glyceraldehyde-3-phosphate dehydrogenase (NADP+): gapN (stu1263).
* alpha-D-Glucose 6-phosphate <=> beta-D-Fructose 6-phosphate (R02740, EC 5.3.1.9). Catalysed by glucose-6-phosphate isomerase: pgi.
* alpha-D-Ribose 1-phosphate <=> D-Ribose 5-phosphate (R01057, EC 5.4.2.2, 5.4.2.7). Catalysed by phosphoglucomutase: pgmA (stu0787); phosphopentomutase: deoB (stu1120).
* 2-Deoxy-D-ribose 1-phosphate <=> 2-Deoxy-D-ribose 5-phosphate (R02749, EC 5.4.2.7). Catalysed by phosphopentomutase: deoB.
* 2-Deoxy-D-ribose 5-phosphate <=> D-Glyceraldehyde 3-phosphate. 2-Deoxy-D-ribose 5-phosphate <=> D-Glyceraldehyde 3-phosphate + Acetaldehyde (R01066, EC 4.1.2.4). Catalysed by deoxyribose-phosphate aldolase: stu0806.

Compounds on the reference map, across all species:
Pyruvate; D-Glucose; D-Fructose 6-phosphate; D-Ribose 5-phosphate; D-Glyceraldehyde 3-phosphate; 5-Phospho-alpha-D-ribose 1-diphosphate; D-Ribose; 3-Phospho-D-glycerate; D-Glucono-1,5-lactone; D-Ribulose 5-phosphate; 2-Dehydro-3-deoxy-D-gluconate; beta-D-Glucose; D-Xylulose 5-phosphate; D-Gluconic acid; D-Glycerate; D-Erythrose 4-phosphate; 6-Phospho-D-gluconate; D-Fructose 1,6-bisphosphate; D-Glyceraldehyde; alpha-D-Ribose 1-phosphate; 2-Phospho-D-glycerate; alpha-D-Glucose 6-phosphate; 2-Deoxy-D-ribose 1-phosphate; 2-Deoxy-D-ribose 5-phosphate; D-Ribose 1,5-bisphosphate; beta-D-Glucose 6-phosphate; D-Ribulose 1,5-bisphosphate; 6-Phospho-2-dehydro-D-gluconate; D-Glucono-1,5-lactone 6-phosphate; Deoxyribose; Sedoheptulose; 2-Amino-2-deoxy-D-gluconate; 2-Dehydro-3-deoxy-6-phospho-D-gluconate; Sedoheptulose 7-phosphate; D-arabino-Hex-3-ulose 6-phosphate; 2-Keto-D-gluconic acid; D-Glucosaminate-6-phosphate

Modules complete in this genome:
* PRPP biosynthesis, ribose-5P => PRPP (M00005)

Related pathways:
* Glycolysis / Gluconeogenesis; Pentose and glucuronate interconversions; Galactose metabolism; Purine metabolism; Pyrimidine metabolism; Histidine metabolism; Glyoxylate and dicarboxylate metabolism; Vitamin B6 metabolism
